Butanoate metabolism in Acinetobacter baumannii strain 470.3774
Subsystem of iCN718 strain model 470.3774, a genome-scale metabolic model of Acinetobacter baumannii strain 470.3774. It holds 15 reactions and 42 genes.

reaction | equation | compartment | EC | gene rule | PMID
Butanol synthase | Butanal C4H8O + H+ + Nicotinamide adenine dinucleotide - reduced ⇌ 1-Butanol + Nicotinamide adenine dinucleotide | cytosol | 1.1.1, 1.1.1.- | ABAYE0043 or ABAYE0109 or ABAYE0479 or ABAYE1356 or ABAYE2589 or ABAYE2607 or ABAYE2613 or ABAYE2618 or ABAYE2845 or ABAYE3187 or ABAYE3378 | -
Aminobutyraldehyde dehydrogenase | 4-Aminobutanal + H2O + Nicotinamide adenine dinucleotide → 4-Aminobutanoate + 2 H+ + Nicotinamide adenine dinucleotide - reduced | cytosol | 1.2.1.-, 1.2.1.19, 1.2.1.3 | ABAYE1028 or ABAYE1460 or ABAYE2333 or ABAYE2837 | -
4-aminobutyrate transaminase | 4-Aminobutanoate + 2-Oxoglutarate ⇌ L-Glutamate + Succinic semialdehyde | cytosol | 2.6.1.19 | ABAYE0209 | -
Succinate-semialdehyde dehydrogenase (NAD) | H2O + Nicotinamide adenine dinucleotide + Succinic semialdehyde → 2 H+ + Nicotinamide adenine dinucleotide - reduced + Succinate | cytosol | 1.2.1.16, 1.2.1.24 | gabD or gabD or gabD | -
3-oxoacid CoA-transferase (Succinyl-CoA: acetoacetate) | Acetoacetate + Succinyl-CoA ⇌ Acetoacetyl-CoA + Succinate | cytosol | 2.8.3.5 | ABAYE1913 and ABAYE1914 | -
3-hydroxyacyl-CoA dehydrogenase (acetoacetyl-CoA) | Acetoacetyl-CoA + H+ + Nicotinamide adenine dinucleotide - reduced ⇌ (S)-3-Hydroxybutanoyl-CoA + Nicotinamide adenine dinucleotide | cytosol | 1.1.1.35 | ABAYE1411 or ABAYE2460 or ABAYE3470 | -
3-Hydroxybutanoyl-CoA:NADP+ oxidoreductase | Acetoacetyl-CoA + H+ + Nicotinamide adenine dinucleotide phosphate - reduced ⇌ (S)-3-Hydroxybutanoyl-CoA + Nicotinamide adenine dinucleotide phosphate | cytosol | 1.1.1.157, 1.1.1.35 | ABAYE2306 or ABAYE2368 | -
3 hydroxyacyl CoA dehydratase  3 hydroxybutanoyl CoA | (S)-3-Hydroxybutanoyl-CoA ⇌ (R)-3-Hydroxybutyryl-CoA | cytosol | - | ABAYE0628 or ABAYE3470 | -
Succinate-semialdehyde dehydrogenase (NADP) | H2O + Nicotinamide adenine dinucleotide phosphate + Succinic semialdehyde → 2 H+ + Nicotinamide adenine dinucleotide phosphate - reduced + Succinate | cytosol | 1.2.1.16, 1.2.1.79 | gabD or gabD or gabD | -
3-HYDROXYBUTYRATE-DEHYDROGENASE-RXN | (R)-3-Hydroxybutanoate + Nicotinamide adenine dinucleotide ⇌ Acetoacetate + H+ + Nicotinamide adenine dinucleotide - reduced | cytosol | 1.1.1.30 | ABAYE1909 | -
R R  butanediol dehydrogenase | R R 2 3 Butanediol C4H10O2 + Nicotinamide adenine dinucleotide ⇌ R Acetoin C4H8O2 + H+ + Nicotinamide adenine dinucleotide - reduced | cytosol | 1.1.1.4 | ABAYE1943 | -
Acetoin dehydrogenase | R Acetoin C4H8O2 + Nicotinamide adenine dinucleotide → Diacetyl C4H6O2 + H+ + Nicotinamide adenine dinucleotide - reduced | cytosol | 1.1.1.303 | ABAYE1944 | -
Acetoin dehydrogenase | R Acetoin C4H8O2 + Nicotinamide adenine dinucleotide phosphate → Diacetyl C4H6O2 + H+ + Nicotinamide adenine dinucleotide phosphate - reduced | cytosol | - | ABAYE1944 | -
Malate decarboxylating oxidoreductase (decarboxylating) | D-Malate + Nicotinamide adenine dinucleotide → CO2 + Nicotinamide adenine dinucleotide - reduced + Pyruvate | cytosol | 1.1.1.83 | ABAYE2964 | -
HMGL_2 | Hydroxymethylglutaryl CoA C27H39N7O20P3S → Acetoacetate + Acetyl-CoA + H+ | cytosol | - | ABAYE0482 or ABAYE0915 or ABAYE2065 or ABAYE2290 or ABAYE2304 or ABAYE2311 or ABAYE2369 or ABAYE2370 or ABAYE2628 or ABAYE2852 or ABAYE3186 or ABAYE3470 or ABAYE3763 or ABAYE3764 | -